A KEGG organism pathway
Organism: Methanosarcina mazei Go1 (Prokaryotes > Archaea > Methanobacteriota > Methanosarcina)
Genes are placed on KEGG's reference pathway by orthology. The organism may not use every step.

## Reaction sequence 1
(1) Acetyl-CoA <=> Acetyl phosphate. Acetyl-CoA + Orthophosphate <=> CoA + Acetyl phosphate (R00230, EC 2.3.1.8). Catalysed by phosphate acetyltransferase: MM_0496.
(2) Acetyl phosphate <=> Acetate. ATP + Acetate <=> ADP + Acetyl phosphate (R00315, EC 2.7.2.1). Catalysed by acetate kinase: MM_0495.

## Reaction sequence 2 (genes listed for only part of it)
(1) Acetyl-CoA => Pyruvate. 2 Reduced ferredoxin + Acetyl-CoA + CO2 + 2 H+ <=> 2 Oxidized ferredoxin + Pyruvate + CoA (R01196, EC 1.2.7.1, 1.2.7.11). Catalysed by pyruvate ferredoxin oxidoreductase alpha subunit: MM_1340; pyruvate ferredoxin oxidoreductase beta subunit: MM_1339; pyruvate ferredoxin oxidoreductase delta subunit: MM_1341; pyruvate ferredoxin oxidoreductase gamma subunit: MM_1342; 2-oxoglutarate/2-oxoacid ferredoxin oxidoreductase subunit alpha: MM_0420; 2-oxoglutarate/2-oxoacid ferredoxin oxidoreductase subunit beta: MM_0419.
(2) Pyruvate => Phosphoenolpyruvate. ATP + Pyruvate + H2O <=> AMP + Phosphoenolpyruvate + Orthophosphate (R00199, EC 2.7.9.2). Catalysed by pyruvate, water dikinase: MM_2723. Alternatively: ATP + Pyruvate + Orthophosphate <=> AMP + Phosphoenolpyruvate + Diphosphate (R00206, EC 2.7.9.1). Catalysed by pyruvate, orthophosphate dikinase: MM_1770.
(3) Phosphoenolpyruvate => Oxaloacetate. Orthophosphate + Oxaloacetate <=> H2O + Phosphoenolpyruvate + CO2 (R00345, EC 4.1.1.31). Catalysed by phosphoenolpyruvate carboxylase: MM_3212.
- Alternative to steps 2-3: Pyruvate => Oxaloacetate. ATP + Pyruvate + HCO3- <=> ADP + Orthophosphate + Oxaloacetate (R00344, EC 6.4.1.1). Catalysed by pyruvate carboxylase subunit A: MM_1828; pyruvate carboxylase subunit B: MM_1827.
(4) Oxaloacetate => (S)-Malate. (S)-Malate + NAD+ <=> Oxaloacetate + NADH + H+ (R00342, EC 1.1.1.37). Catalysed by malate dehydrogenase: MM_1966.
(5) (S)-Malate <=> Fumarate. (S)-Malate <=> Fumarate + H2O (R01082, EC 4.2.1.2). Catalysed by fumarate hydratase subunit alpha: MM_3066; fumarate hydratase subunit beta: MM_3067.
(6) Fumarate <=> Succinate. Reaction R02164 or R00402. No gene is listed for this step.
(7) Succinate => Succinyl-CoA. Reaction R00405. No gene is listed for this step.
(8) Succinyl-CoA => 2-Oxoglutarate. 2 Reduced ferredoxin + Succinyl-CoA + CO2 + 2 H+ <=> 2 Oxidized ferredoxin + 2-Oxoglutarate + CoA (R01197, EC 1.2.7.11, 1.2.7.3). Catalysed by 2-oxoglutarate/2-oxoacid ferredoxin oxidoreductase subunit alpha: MM_0420; 2-oxoglutarate/2-oxoacid ferredoxin oxidoreductase subunit beta: MM_0419.
(9) 2-Oxoglutarate => Isocitrate. Reaction R00267. No gene is listed for this step.
(10) Isocitrate => cis-Aconitate. Isocitrate <=> cis-Aconitate + H2O (R01900, EC 4.2.1.3). Catalysed by aconitate hydratase A / 2-methylisocitrate dehydratase: MM_1528.
(11) cis-Aconitate => Citrate. Citrate <=> cis-Aconitate + H2O (R01325, EC 4.2.1.3). Catalysed by aconitate hydratase A / 2-methylisocitrate dehydratase: MM_1528.
(12) Citrate => (3S)-Citryl-CoA. Reaction R01322. No gene is listed for this step.
(13) (3S)-Citryl-CoA => Oxaloacetate + Acetyl-CoA. Reaction R00354. No gene is listed for this step.

## Further reactions
- Acetoacetyl-CoA => Acetyl-CoA. 2 Acetyl-CoA <=> CoA + Acetoacetyl-CoA (R00238, EC 2.3.1.9). Catalysed by acetyl-CoA C-acetyltransferase: MM_0870.
- CO2 => CO. CO + H2O + 2 Oxidized ferredoxin <=> CO2 + 2 Reduced ferredoxin + 2 H+ (R07157, EC 1.2.7.4). Catalysed by anaerobic carbon-monoxide dehydrogenase iron sulfur subunit: MM_0122; anaerobic carbon-monoxide dehydrogenase catalytic subunit: MM_0121, MM_2301.
- 10-Formyltetrahydrofolate => 5,10-Methenyltetrahydrofolate. 5,10-Methenyltetrahydrofolate + H2O <=> 10-Formyltetrahydrofolate + H+ (R01655, EC 3.5.4.9). Catalysed by methylenetetrahydrofolate dehydrogenase (NADP+) / methenyltetrahydrofolate cyclohydrolase: MM_0441.
- 5,10-Methenyltetrahydrofolate => 5,10-Methylenetetrahydrofolate. 5,10-Methylenetetrahydrofolate + NADP+ <=> 5,10-Methenyltetrahydrofolate + NADPH (R01220, EC 1.5.1.5). Catalysed by methylenetetrahydrofolate dehydrogenase (NADP+) / methenyltetrahydrofolate cyclohydrolase: MM_0441.
- 5,10-Methylenetetrahydrofolate => 5-Methyltetrahydrofolate. 5-Methyltetrahydrofolate + NAD+ <=> 5,10-Methylenetetrahydrofolate + NADH + H+ (R07168, EC 1.5.1.54). Catalysed by methylenetetrahydrofolate reductase (NADH): MM_0438.
- CO + 5-Methyltetrahydrofolate => Acetyl-CoA + Tetrahydrofolate. Tetrahydrofolate + Acetyl-CoA <=> 5-Methyltetrahydrofolate + CoA + CO (R10243, EC 2.1.1.258, 2.3.1.169). Catalysed by acetyl-CoA decarbonylase/synthase, CODH/ACS complex subunit delta: MM_0688, MM_2085; acetyl-CoA decarbonylase/synthase, CODH/ACS complex subunit gamma: MM_2084, MM_0689.
- Fumarate <=> Succinate. Fumarate + Coenzyme M + Coenzyme B <=> Succinate + Coenzyme M 7-mercaptoheptanoylthreonine-phosphate heterodisulfide (R10660, EC 1.3.4.1). Catalysed by fumarate reductase (CoM/CoB) subunit B: MM_1290.
- Acetate => Acetyl-CoA. ATP + Acetate + CoA <=> AMP + Diphosphate + Acetyl-CoA (R00235, EC 6.2.1.1). Catalysed by acetyl-CoA synthetase: MM_3180.

Name of this pathway: Carbon fixation pathways in prokaryotes - Methanosarcina mazei Go1
KEGG pathway mma00720
Class: Metabolism > Energy metabolism

Carbon fixation is an important pathway for autotrophs living in various environments. Plants and cyanobacteria fix CO2 as organic compounds using solar energy mainly by the reductive pentose phosphate cycle (also called Calvin cycle, Calvin-Benson cycle, or Calvin-Benson-Bassham cycle). There are, at least, five additional carbon fixation pathways known to exist in autotrophic bacteria and archaea, which differ in reducing compounds, energy source, and oxygen sensitivity of enzymes. (i) The reductive citric acid cycle (Arnon-Buchanan cycle) is found in microaerophiles and anaerobes, such as green sulfur bacteria. In one complete turn of this cycle, four molecules of CO2 are fixed by the enzymes that are sensitive to oxygen, resulting in the production of one molecule of oxaloacetate, which is itself an intermediate of the cycle. (ii) The reductive acetyl-CoA pathway (Wood-Ljungdahl pathway) is found in strictly anaerobic bacteria and archaea (Proteobacteria, Planctomycetes, Spirochaetes, and Euryarchaeota), some of which are methane-forming. A bifunctional enzyme, carbon monoxide dehydrogenase/acetyl-CoA synthase, catalyzes the reactions from CO2 to CO and from CO2 to a methyl group, and then to generate acetyl-CoA. (iii) The 3-hydroxypropionate bicycle is found in some green non-sulphur bacteria of the family Chloroflexaceae. In one complete turn of this bicycle, three molecules of bicarbonate are converted into one molecule of pyruvate. In addition, this bicycle provides the secondary benefit of useful intermediates for biosynthesis: acetyl-CoA, glyoxylate, and succinyl-CoA. (iv) The hydroxypropionate-hydroxybutyrate cycle is found in aerobic Crenarchaeota, Acidianus, Metallosphaera, and Sulfolobales. Some of the intermediates and the carboxylation reactions are the same as in the 3-hydroxypropionate bicycle. One complete turn of this cycle generates two molecules of acetyl-CoA, one of which is reutilized in the the cycle and the other is removed for cell material biosynthesis. (v) The dicarboxylate-hydroxybutyrate cycle was named after its intermediates: succinate (a kind of dicarboxylate) and hydroxybutyrate. This cycle has been found only in Ignicoccus hospitals, a strictly anaerobic hyperthermophilic archaea. Recent genome study suggests that this cycle may exist in Desulfurococcales (to which Ignicoccus belongs) and Thermoproteales (a taxon close to the origin of archaea). The first half of the cycle, from acetyl-CoA to succinate-CoA, corresponds to the reductive citric acid cycle and the latter half of the cycle, from succinate-CoA to two molecules of acetyl-CoA, corresponds to the hydroxypropionate-hydroxybutyrate cycle.

## Modules complete in this genome
- Phosphate acetyltransferase-acetate kinase pathway, acetyl-CoA => acetate (M00579)
